A KEGG organism pathway
Organism: Pseudomonas sp. MRSN12121 (Prokaryotes > Bacteria > other Gammaproteobacteria > Pseudomonas) (part 3 of 3)
Genes are placed on KEGG's reference pathway by orthology. The organism may not use every step.

Further reactions
Hydrogen sulfide <=> Polysulfide. n Hydrogen sulfide + n Quinone <=> Polysulfide + n Hydroquinone (R10152, EC 1.8.5.4). Catalysed by sulfide:quinone oxidoreductase: TO66_06740, TO66_12515.
Thiosulfate <=> Sulfite. Thiosulfate + Cyanide ion <=> Sulfite + Thiocyanate (R01931, EC 2.8.1.1). Catalysed by thiosulfate/3-mercaptopyruvate sulfurtransferase: TO66_02650, TO66_15390, TO66_29650; thiosulfate sulfurtransferase: TO66_28465.
Carbamoyl phosphate <=> Ammonia + CO2. ATP + Ammonia + HCO3- <=> ADP + Carbamoyl phosphate + H2O (R00150, EC 2.7.2.2). Catalysed by carbamate kinase: TO66_24165.
D-Glucose 1-phosphate <=> UDP-glucose. UTP + D-Glucose 1-phosphate <=> Diphosphate + UDP-glucose (R00289, EC 2.7.7.9). Catalysed by UTP--glucose-1-phosphate uridylyltransferase: TO66_17600.
UDP-glucose <=> UDP-glucuronate. UDP-glucose + H2O + 2 NAD+ <=> UDP-glucuronate + 2 NADH + 2 H+ (R00286, EC 1.1.1.22). Catalysed by UDPglucose 6-dehydrogenase: TO66_15045.
O-Phospho-L-serine <=> L-Serine. O-Phospho-L-serine + H2O <=> L-Serine + Orthophosphate (R00582, EC 3.1.3.3). Catalysed by phosphoserine phosphatase: TO66_02640; phosphoserine / homoserine phosphotransferase: thrH (TO66_09515).
(R)-Lactate <=> Pyruvate. (R)-Lactate + NAD+ <=> Pyruvate + NADH + H+ (R00704, EC 1.1.1.28). Catalysed by D-lactate dehydrogenase: TO66_23265.
Ethanol <=> Acetaldehyde. Ethanol + NADP+ <=> Acetaldehyde + NADPH + H+ (R00746, EC 1.1.1.2). Catalysed by alcohol dehydrogenase (NADP+): TO66_09135, TO66_18465.
Ethanol <=> Acetaldehyde. Ethanol + NAD+ <=> Acetaldehyde + NADH + H+ (R00754, EC 1.1.1.1). Catalysed by S-(hydroxymethyl)glutathione dehydrogenase / alcohol dehydrogenase: TO66_06015; alcohol dehydrogenase: TO66_06940.
D-Fructose 1-phosphate <=> Glycerone phosphate. D-Fructose 1-phosphate <=> Glycerone phosphate + D-Glyceraldehyde (R02568, EC 4.1.2.13). Catalysed by fructose-bisphosphate aldolase, class II: TO66_29240.
alpha-D-Glucose <=> beta-D-Glucose (R01602, EC 5.1.3.3). Catalysed by aldose 1-epimerase: TO66_09125.
beta-D-Glucose <=> D-Glucono-1,5-lactone. beta-D-Glucose + NAD+ <=> D-Glucono-1,5-lactone + NADH + H+ (R01520, EC 1.1.1.47). Catalysed by glucose 1-dehydrogenase: TO66_21480.
beta-D-Glucose <=> D-Glucono-1,5-lactone. beta-D-Glucose + NADP+ <=> D-Glucono-1,5-lactone + NADPH + H+ (R01521, EC 1.1.1.47). Catalysed by glucose 1-dehydrogenase: TO66_21480.
beta-D-Glucose <=> beta-D-Glucose 6-phosphate. ATP + beta-D-Glucose <=> ADP + beta-D-Glucose 6-phosphate (R01600, EC 2.7.1.2). Catalysed by glucokinase: TO66_24090.
alpha-D-Glucose <=> alpha-D-Glucose 6-phosphate. ATP + alpha-D-Glucose <=> ADP + alpha-D-Glucose 6-phosphate (R01786, EC 2.7.1.2). Catalysed by glucokinase: TO66_24090.
D-Glucose 1-phosphate <=> alpha-D-Glucose 6-phosphate (R00959, EC 5.4.2.2). Catalysed by phosphoglucomutase: TO66_16915; phosphomannomutase / phosphoglucomutase: TO66_30830.
Butanoyl-CoA <=> Crotonoyl-CoA. Butanoyl-CoA + NAD+ <=> Crotonoyl-CoA + NADH + H+ (R01171, EC 1.3.1.44). Catalysed by enoyl-[acyl-carrier protein] reductase / trans-2-enoyl-CoA reductase (NAD+): TO66_13430.
Butanoyl-CoA <=> Crotonoyl-CoA. Butanoyl-CoA + FAD <=> FADH2 + Crotonoyl-CoA (R01175, EC 1.3.8.1). Catalysed by butyryl-CoA dehydrogenase: TO66_14975.
myo-Inositol <=> 2,4,6/3,5-Pentahydroxycyclohexanone. myo-Inositol + NAD+ <=> 2,4,6/3,5-Pentahydroxycyclohexanone + NADH + H+ (R01183, EC 1.1.1.18). Catalysed by myo-inositol 2-dehydrogenase / D-chiro-inositol 1-dehydrogenase: TO66_12615.
2,4,6/3,5-Pentahydroxycyclohexanone <=> 3D-3,5/4-Trihydroxycyclohexane-1,2-dione. 2,4,6/3,5-Pentahydroxycyclohexanone <=> 3D-3,5/4-Trihydroxycyclohexane-1,2-dione + H2O (R02782, EC 4.2.1.44). Catalysed by inosose dehydratase: TO66_12590.
3D-3,5/4-Trihydroxycyclohexane-1,2-dione <=> 5-Deoxy-D-glucuronate. 3D-3,5/4-Trihydroxycyclohexane-1,2-dione + H2O <=> 5-Deoxy-D-glucuronate (R08603, EC 3.7.1.22). Catalysed by 3D-(3,5/4)-trihydroxycyclohexane-1,2-dione acylhydrolase (decyclizing): TO66_12610.
5-Deoxy-D-glucuronate <=> 2-Deoxy-5-keto-D-gluconic acid (R08503, EC 5.3.1.30). Catalysed by 5-deoxy-glucuronate isomerase: TO66_12595.
2-Deoxy-5-keto-D-gluconic acid <=> 2-Deoxy-5-keto-D-gluconic acid 6-phosphate. 2-Deoxy-5-keto-D-gluconic acid + ATP <=> 2-Deoxy-5-keto-D-gluconic acid 6-phosphate + ADP (R05661, EC 2.7.1.92). Catalysed by 5-dehydro-2-deoxygluconokinase: TO66_12585.
Pyridoxamine <=> Pyridoxal. Pyridoxamine + H2O + Oxygen <=> Pyridoxal + Ammonia + Hydrogen peroxide (R01710, EC 1.4.3.5). Catalysed by pyridoxamine 5'-phosphate oxidase: TO66_06540.
Pyridoxine <=> Pyridoxal. Pyridoxine + Oxygen <=> Pyridoxal + Hydrogen peroxide (R01711, EC 1.4.3.5). Catalysed by pyridoxamine 5'-phosphate oxidase: TO66_06540.
L-Homoserine <=> O-Phospho-L-homoserine. ATP + L-Homoserine <=> ADP + O-Phospho-L-homoserine (R01771, EC 2.7.1.39). Catalysed by phosphoserine / homoserine phosphotransferase: thrH; homoserine kinase type II: TO66_00390.
O-Phospho-L-homoserine <=> L-Threonine. O-Phospho-L-homoserine + H2O <=> L-Threonine + Orthophosphate (R01466, EC 4.2.3.1). Catalysed by threonine synthase: TO66_05555.
L-Threonine <=> Glycine. L-Threonine <=> Glycine + Acetaldehyde (R00751, EC 4.1.2.48). Catalysed by threonine aldolase: TO66_23540, TO66_29015.
L-Homoserine <=> L-Aspartate 4-semialdehyde. L-Homoserine + NAD+ <=> L-Aspartate 4-semialdehyde + NADH + H+ (R01773, EC 1.1.1.3). Catalysed by homoserine dehydrogenase: TO66_05550.
L-Homoserine <=> L-Aspartate 4-semialdehyde. L-Homoserine + NADP+ <=> L-Aspartate 4-semialdehyde + NADPH + H+ (R01775, EC 1.1.1.3). Catalysed by homoserine dehydrogenase: TO66_05550.
L-Homoserine <=> O-Succinyl-L-homoserine. Succinyl-CoA + L-Homoserine <=> CoA + O-Succinyl-L-homoserine (R01777, EC 2.3.1.46). Catalysed by homoserine O-acetyltransferase/O-succinyltransferase: metX (TO66_29545).
4-Hydroxyphenylacetate <=> 3,4-Dihydroxyphenylacetate. 4-Hydroxyphenylacetate + Oxygen + NADH + H+ <=> 3,4-Dihydroxyphenylacetate + NAD+ + H2O (R02698, EC 1.14.14.9). Catalysed by 4-hydroxyphenylacetate 3-monooxygenase: TO66_17310; flavin reductase (NADH): TO66_17315.
N-Succinyl-LL-2,6-diaminoheptanedioate <=> LL-2,6-Diaminoheptanedioate. N-Succinyl-LL-2,6-diaminoheptanedioate + H2O <=> Succinate + LL-2,6-Diaminoheptanedioate (R02734, EC 3.5.1.18). Catalysed by succinyl-diaminopimelate desuccinylase: TO66_05840.
LL-2,6-Diaminoheptanedioate <=> meso-2,6-Diaminoheptanedioate (R02735, EC 5.1.1.7). Catalysed by diaminopimelate epimerase: TO66_12350, TO66_20810, TO66_30350.
meso-2,6-Diaminoheptanedioate <=> L-Lysine. meso-2,6-Diaminoheptanedioate <=> L-Lysine + CO2 (R00451, EC 4.1.1.20). Catalysed by diaminopimelate decarboxylase: TO66_11525, TO66_30345.
4-Hydroxy-3-methoxy-benzaldehyde <=> Vanillate. 4-Hydroxy-3-methoxy-benzaldehyde + NAD+ + H2O <=> Vanillate + NADH + H+ (R05699, EC 1.2.1.67). Catalysed by vanillin dehydrogenase: TO66_18485.
Vanillate <=> 3,4-Dihydroxybenzoate. Vanillate + Oxygen + NADH + H+ <=> 3,4-Dihydroxybenzoate + NAD+ + H2O + Formaldehyde (R05274, EC 1.14.13.82). Catalysed by vanillate monooxygenase: TO66_13045; vanillate monooxygenase ferredoxin subunit: TO66_13040.
L-Fuculose 1-phosphate <=> (S)-Lactaldehyde + Glycerone phosphate. L-Fuculose 1-phosphate <=> Glycerone phosphate + (S)-Lactaldehyde (R02262, EC 4.1.2.17). Catalysed by L-fuculose-phosphate aldolase: TO66_06925.
D-Fructose <=> D-Fructose 1-phosphate. Protein N(pi)-phospho-L-histidine + D-Fructose <=> Protein histidine + D-Fructose 1-phosphate (R03232, EC 2.7.1.202). Catalysed by fructose PTS system EIIBC or EIIC component: TO66_04380.
2-Carboxy-2,5-dihydro-5-oxofuran-2-acetate <=> 3-Carboxy-cis,cis-muconate (R03307, EC 5.5.1.2). Catalysed by 3-carboxy-cis,cis-muconate cycloisomerase: TO66_06715.
2-Carboxy-2,5-dihydro-5-oxofuran-2-acetate <=> 2-Oxo-2,3-dihydrofuran-5-acetate. 2-Carboxy-2,5-dihydro-5-oxofuran-2-acetate <=> 2-Oxo-2,3-dihydrofuran-5-acetate + CO2 (R03470, EC 4.1.1.44). Catalysed by 4-carboxymuconolactone decarboxylase: TO66_04580, TO66_06725.
Geranoyl-CoA <=> 3-(4-Methylpent-3-en-1-yl)pent-2-enedioyl-CoA. ATP + Geranoyl-CoA + HCO3- <=> ADP + Orthophosphate + 3-(4-Methylpent-3-en-1-yl)pent-2-enedioyl-CoA (R03494, EC 6.4.1.5). Catalysed by geranyl-CoA carboxylase alpha subunit: TO66_22075; geranyl-CoA carboxylase beta subunit: TO66_22060.
3-Hydroxy-3-(4-methylpent-3-en-1-yl)glutaryl-CoA <=> 7-Methyl-3-oxo-6-octenoyl-CoA. 3-Hydroxy-3-(4-methylpent-3-en-1-yl)glutaryl-CoA <=> 7-Methyl-3-oxo-6-octenoyl-CoA + Acetate (R08090, EC 4.1.3.4). Catalysed by hydroxymethylglutaryl-CoA lyase: TO66_20400.
7-Methyl-3-oxo-6-octenoyl-CoA <=> 5-Methylhex-4-enoyl-CoA + Acetyl-CoA. 7-Methyl-3-oxo-6-octenoyl-CoA + CoA <=> 5-Methylhex-4-enoyl-CoA + Acetyl-CoA (R08091, EC 2.3.1.16). Catalysed by acetyl-CoA acyltransferase: fadA, TO66_22680.
(2E)-5-Methylhexa-2,4-dienoyl-CoA <=> 3-Hydroxy-5-methylhex-4-enoyl-CoA. (2E)-5-Methylhexa-2,4-dienoyl-CoA + H2O <=> 3-Hydroxy-5-methylhex-4-enoyl-CoA (R08093, EC 4.2.1.17). Catalysed by enoyl-CoA hydratase: TO66_01850, TO66_14700, TO66_14980; 3-hydroxyacyl-CoA dehydrogenase / enoyl-CoA hydratase / 3-hydroxybutyryl-CoA epimerase: TO66_09215; 3-hydroxyacyl-CoA dehydrogenase / enoyl-CoA hydratase / 3-hydroxybutyryl-CoA epimerase / enoyl-CoA isomerase: fadB.
3-Hydroxy-5-methylhex-4-enoyl-CoA <=> 5-Methyl-3-oxo-4-hexenoyl-CoA. 3-Hydroxy-5-methylhex-4-enoyl-CoA + NAD+ <=> 5-Methyl-3-oxo-4-hexenoyl-CoA + NADH + H+ (R08094, EC 1.1.1.35). Catalysed by 3-hydroxyacyl-CoA dehydrogenase / enoyl-CoA hydratase / 3-hydroxybutyryl-CoA epimerase: TO66_09215; 3-hydroxyacyl-CoA dehydrogenase / enoyl-CoA hydratase / 3-hydroxybutyryl-CoA epimerase / enoyl-CoA isomerase: fadB.
5-Methyl-3-oxo-4-hexenoyl-CoA <=> 3-Methylcrotonyl-CoA. 5-Methyl-3-oxo-4-hexenoyl-CoA + CoA <=> 3-Methylcrotonyl-CoA + Acetyl-CoA (R08095, EC 2.3.1.16). Catalysed by acetyl-CoA acyltransferase: fadA, TO66_22680.
4-Hydroxyphenylglyoxylate <=> 4-Hydroxybenzaldehyde. 4-Hydroxyphenylglyoxylate <=> 4-Hydroxybenzaldehyde + CO2 (R02672, EC 4.1.1.7). Catalysed by benzoylformate decarboxylase: TO66_13010.
2-Aminoethylphosphonate <=> Phosphonoacetaldehyde. 2-Aminoethylphosphonate + Pyruvate <=> Phosphonoacetaldehyde + L-Alanine (R04152, EC 2.6.1.37). Catalysed by 2-aminoethylphosphonate-pyruvate transaminase: TO66_20545.
O-Phospho-L-serine <=> 3-Phosphonooxypyruvate. O-Phospho-L-serine + 2-Oxoglutarate <=> 3-Phosphonooxypyruvate + L-Glutamate (R04173, EC 2.6.1.52). Catalysed by phosphoserine aminotransferase: TO66_22595.
2,3,4,5-Tetrahydrodipicolinate <=> (2S,4S)-4-Hydroxy-2,3,4,5-tetrahydrodipicolinate. 2,3,4,5-Tetrahydrodipicolinate + NAD+ + H2O <=> (2S,4S)-4-Hydroxy-2,3,4,5-tetrahydrodipicolinate + NADH + H+ (R04198, EC 1.17.1.8). Catalysed by 4-hydroxy-tetrahydrodipicolinate reductase: TO66_04190.
2,3,4,5-Tetrahydrodipicolinate <=> (2S,4S)-4-Hydroxy-2,3,4,5-tetrahydrodipicolinate. 2,3,4,5-Tetrahydrodipicolinate + NADP+ + H2O <=> (2S,4S)-4-Hydroxy-2,3,4,5-tetrahydrodipicolinate + NADPH + H+ (R04199, EC 1.17.1.8). Catalysed by 4-hydroxy-tetrahydrodipicolinate reductase: TO66_04190.
3-Chloro-cis,cis-muconate <=> Protoanemonin. 3-Chloro-cis,cis-muconate <=> Protoanemonin + Hydrochloric acid + CO2 (R05390, EC 5.5.1.1). Catalysed by muconate cycloisomerase: TO66_21125.
2,3,4,5-Tetrahydrodipicolinate <=> N-Succinyl-2-L-amino-6-oxoheptanedioate. Succinyl-CoA + 2,3,4,5-Tetrahydrodipicolinate + H2O <=> CoA + N-Succinyl-2-L-amino-6-oxoheptanedioate (R04365, EC 2.3.1.117). Catalysed by 2,3,4,5-tetrahydropyridine-2,6-dicarboxylate N-succinyltransferase: TO66_05865.
N-Succinyl-LL-2,6-diaminoheptanedioate <=> N-Succinyl-2-L-amino-6-oxoheptanedioate. N-Succinyl-LL-2,6-diaminoheptanedioate + 2-Oxoglutarate <=> N-Succinyl-2-L-amino-6-oxoheptanedioate + L-Glutamate (R04475, EC 2.6.1.17). Catalysed by acetylornithine/N-succinyldiaminopimelate aminotransferase: TO66_12025, TO66_28790; N-succinyldiaminopimelate aminotransferase: TO66_05880.
Chloroacetaldehyde <=> Chloroacetic acid. Chloroacetaldehyde + NAD+ + H2O <=> Chloroacetic acid + NADH + H+ (R05286, EC 1.2.1.3). Catalysed by aldehyde dehydrogenase (NAD+): TO66_13025, TO66_13295, TO66_15675.
4-Methylmuconolactone <=> 3-Methyl-cis,cis-hexadienedioate (R05300, EC 5.5.1.1). Catalysed by muconate cycloisomerase: TO66_21125.
trans-3-Chloro-2-propene-1-ol <=> trans-3-Chloroallyl aldehyde. trans-3-Chloro-2-propene-1-ol + NAD+ <=> trans-3-Chloroallyl aldehyde + NADH + H+ (R05233, EC 1.1.1.1). Catalysed by S-(hydroxymethyl)glutathione dehydrogenase / alcohol dehydrogenase: TO66_06015; alcohol dehydrogenase: TO66_06940.
trans-3-Chloroallyl aldehyde <=> trans-3-Chloroacrylic acid. trans-3-Chloroallyl aldehyde + H2O <=> trans-3-Chloroacrylic acid + 2 H+ (R05237, EC 1.2.1.3). Catalysed by aldehyde dehydrogenase (NAD+): TO66_13025, TO66_13295, TO66_15675.
cis-3-Chloro-2-propene-1-ol <=> cis-3-Chloroallyl aldehyde. cis-3-Chloro-2-propene-1-ol + NAD+ <=> cis-3-Chloroallyl aldehyde + NADH + H+ (R05234, EC 1.1.1.1). Catalysed by S-(hydroxymethyl)glutathione dehydrogenase / alcohol dehydrogenase: TO66_06015; alcohol dehydrogenase: TO66_06940.
cis-3-Chloroallyl aldehyde <=> cis-3-Chloroacrylic acid. cis-3-Chloroallyl aldehyde + H2O <=> cis-3-Chloroacrylic acid + 2 H+ (R05238, EC 1.2.1.3). Catalysed by aldehyde dehydrogenase (NAD+): TO66_13025, TO66_13295, TO66_15675.
Phenylacetaldehyde <=> Phenylacetic acid. Phenylacetaldehyde + NAD+ + H2O <=> Phenylacetic acid + NADH + H+ (R02536, EC 1.2.1.39). Catalysed by phenylacetaldehyde dehydrogenase: TO66_16575, TO66_21665.
Benzoylacetyl-CoA <=> Benzoyl-CoA. Benzoylacetyl-CoA + CoA <=> Benzoyl-CoA + Acetyl-CoA (R05506, EC 2.3.1.16). Catalysed by acetyl-CoA acyltransferase: fadA, TO66_22680.
4-Chlorocatechol <=> 3-Chloro-cis,cis-muconate. 4-Chlorocatechol + Oxygen <=> 3-Chloro-cis,cis-muconate (R04258, EC 1.13.11.1). Catalysed by catechol 1,2-dioxygenase: TO66_21115.
Biuret <=> Urea-1-carboxylate. Biuret + H2O <=> Urea-1-carboxylate + Ammonia (R05563, EC 3.5.1.84). Catalysed by biuret amidohydrolase: TO66_11265.
Ferulate <=> Feruloyl-CoA. Ferulate + CoA + ATP <=> Feruloyl-CoA + Products of ATP breakdown (R05744, EC 6.2.1.34). Catalysed by trans-feruloyl-CoA synthase: TO66_18480.
N-Cyclohexylformamide <=> Cyclohexyl isocyanide. N-Cyclohexylformamide <=> Cyclohexyl isocyanide + H2O (R05771, EC 4.2.1.103). Catalysed by cyclohexyl-isocyanide hydratase: TO66_21510.
4-Hydroxyphenacyl alcohol <=> 4-Hydroxybenzoate. 4-Hydroxyphenacyl alcohol + Oxygen <=> 4-Hydroxybenzoate + Formate (R01305, EC 1.13.11.41). Catalysed by 2,4'-dihydroxyacetophenone dioxygenase: TO66_17345.
1-Hydroxymethylnaphthalene <=> 1-Naphthaldehyde. 1-Hydroxymethylnaphthalene + NAD+ <=> 1-Naphthaldehyde + NADH + H+ (R06917, EC 1.1.1.1). Catalysed by S-(hydroxymethyl)glutathione dehydrogenase / alcohol dehydrogenase: TO66_06015; alcohol dehydrogenase: TO66_06940.
(2-Naphthyl)methanol <=> 2-Naphthaldehyde. (2-Naphthyl)methanol + NAD+ <=> 2-Naphthaldehyde + NADH + H+ (R06927, EC 1.1.1.1). Catalysed by S-(hydroxymethyl)glutathione dehydrogenase / alcohol dehydrogenase: TO66_06015; alcohol dehydrogenase: TO66_06940.
2-Phenylacetamide <=> Phenylacetic acid. 2-Phenylacetamide + H2O <=> Phenylacetic acid + Ammonia (R02540, EC 3.5.1.4). Catalysed by amidase: TO66_06840, TO66_21230, TO66_25560, TO66_26335.
Phenylacetonitrile <=> Phenylacetic acid. Phenylacetonitrile + 2 H2O <=> Phenylacetic acid + Ammonia (R07855, EC 3.5.5.1). Catalysed by nitrilase: TO66_14520.
alpha-Oxo-benzeneacetic acid <=> Benzaldehyde. alpha-Oxo-benzeneacetic acid <=> Benzaldehyde + CO2 (R01764, EC 4.1.1.7). Catalysed by benzoylformate decarboxylase: TO66_13010.
Benzonitrile <=> Benzoate. Benzonitrile + 2 H2O <=> Benzoate + Ammonia (R05591, EC 3.5.5.1). Catalysed by nitrilase: TO66_14520.
Benzamide <=> Benzoate. Benzamide + H2O <=> Benzoate + Ammonia (R05590, EC 3.5.1.4). Catalysed by amidase: TO66_06840, TO66_21230, TO66_25560, TO66_26335.
Trinitrotoluene <=> 4-Hydroxylamino-2,6-dinitrotoluene. Trinitrotoluene + 2 NADPH + 2 H+ <=> 4-Hydroxylamino-2,6-dinitrotoluene + 2 NADP+ + H2O (R08014, EC 1.-.-.-). Catalysed by N-ethylmaleimide reductase: TO66_27770.
Trinitrotoluene <=> 4-Hydroxylamino-2,6-dinitrotoluene. Trinitrotoluene + 2 NADH + 2 H+ <=> 4-Hydroxylamino-2,6-dinitrotoluene + 2 NAD+ + H2O (R08017, EC 1.-.-.-). Catalysed by N-ethylmaleimide reductase: TO66_27770.
Trinitrotoluene <=> 2-Hydroxylamino-4,6-dinitrotoluene. Trinitrotoluene + 2 NADH + 2 H+ <=> 2-Hydroxylamino-4,6-dinitrotoluene + 2 NAD+ + H2O (R08042, EC 1.-.-.-). Catalysed by N-ethylmaleimide reductase: TO66_27770.
Links (R)-(+)-Citronellal and Citronellate. (R)-(+)-Citronellal + NAD+ + H2O <=> Citronellate + NADH + H+ (R08087, EC 1.2.1.-). Catalysed by citronellol/citronellal dehydrogenase: TO66_22055; citronellol/citronellal dehydrogenase: TO66_29030.
Citronellate <=> Citronellyl-CoA. Citronellate + CoA + ATP <=> Citronellyl-CoA + AMP + Diphosphate (R08088, EC 6.2.1.-). Catalysed by citronellyl-CoA synthetase: TO66_22750.
Citronellyl-CoA <=> Geranoyl-CoA. Citronellyl-CoA + Acceptor <=> Geranoyl-CoA + Reduced acceptor (R08089, EC 1.3.99.-). Catalysed by citronellyl-CoA dehydrogenase: TO66_22065.
Links (S)-(-)-Citronellal and Citronellate. (S)-(-)-Citronellal + NAD+ + H2O <=> Citronellate + NADH + H+ (R08096, EC 1.2.1.-). Catalysed by citronellol/citronellal dehydrogenase: TO66_22055; citronellol/citronellal dehydrogenase: TO66_29030.
2-Fluorobenzoate <=> 2-Fluorocyclohexadiene-cis,cis-1,2-diol-1-carboxylate. 2-Fluorobenzoate + NADH + H+ + Oxygen <=> 2-Fluorocyclohexadiene-cis,cis-1,2-diol-1-carboxylate + NAD+ (R08100, EC 1.14.12.10). Catalysed by benzoate/toluate 1,2-dioxygenase subunit alpha: TO66_21105; benzoate/toluate 1,2-dioxygenase subunit beta: TO66_21100; benzoate/toluate 1,2-dioxygenase reductase component: TO66_21095.
2-Fluorobenzoate <=> 6-Fluorocyclohexadiene-cis,cis-1,2-diol-1-carboxylate. 2-Fluorobenzoate + NADH + H+ + Oxygen <=> 6-Fluorocyclohexadiene-cis,cis-1,2-diol-1-carboxylate + NAD+ (R08101, EC 1.14.12.10). Catalysed by benzoate/toluate 1,2-dioxygenase subunit alpha: TO66_21105; benzoate/toluate 1,2-dioxygenase subunit beta: TO66_21100; benzoate/toluate 1,2-dioxygenase reductase component: TO66_21095.
3-Fluorocatechol <=> 2-Fluoro-cis,cis-muconate. 3-Fluorocatechol + Oxygen <=> 2-Fluoro-cis,cis-muconate (R08114, EC 1.13.11.1). Catalysed by catechol 1,2-dioxygenase: TO66_21115.
4-Fluorocatechol <=> 3-Fluoro-cis,cis-muconate. 4-Fluorocatechol + Oxygen <=> 3-Fluoro-cis,cis-muconate (R08115, EC 1.13.11.1). Catalysed by catechol 1,2-dioxygenase: TO66_21115.
3-Fluoro-cis,cis-muconate <=> 4-Fluoromuconolactone (R08116, EC 5.5.1.1). Catalysed by muconate cycloisomerase: TO66_21125.
3-Fluorobenzoate <=> 3-Fluorocyclohexadiene-cis,cis-1,2-diol-1-carboxylate. 3-Fluorobenzoate + NADH + Oxygen + H+ <=> 3-Fluorocyclohexadiene-cis,cis-1,2-diol-1-carboxylate + NAD+ (R08108, EC 1.14.12.10). Catalysed by benzoate/toluate 1,2-dioxygenase subunit alpha: TO66_21105; benzoate/toluate 1,2-dioxygenase subunit beta: TO66_21100; benzoate/toluate 1,2-dioxygenase reductase component: TO66_21095.
3-Fluorocyclohexadiene-cis,cis-1,2-diol-1-carboxylate <=> 3-Fluorocatechol. 3-Fluorocyclohexadiene-cis,cis-1,2-diol-1-carboxylate + NAD+ <=> 3-Fluorocatechol + NADH + CO2 + H+ (R08111, EC 1.3.1.25). Catalysed by dihydroxycyclohexadiene carboxylate dehydrogenase: benD.
3-Fluorobenzoate <=> 5-Fluorocyclohexadiene-cis,cis-1,2-diol-1-carboxylate. 3-Fluorobenzoate + NADH + H+ + Oxygen <=> 5-Fluorocyclohexadiene-cis,cis-1,2-diol-1-carboxylate + NAD+ (R08109, EC 1.14.12.10). Catalysed by benzoate/toluate 1,2-dioxygenase subunit alpha: TO66_21105; benzoate/toluate 1,2-dioxygenase subunit beta: TO66_21100; benzoate/toluate 1,2-dioxygenase reductase component: TO66_21095.
5-Fluorocyclohexadiene-cis,cis-1,2-diol-1-carboxylate <=> 4-Fluorocatechol. 5-Fluorocyclohexadiene-cis,cis-1,2-diol-1-carboxylate + NAD+ <=> 4-Fluorocatechol + NADH + CO2 + H+ (R08112, EC 1.3.1.25). Catalysed by dihydroxycyclohexadiene carboxylate dehydrogenase: benD.
4-Fluorobenzoate <=> 4-Fluorocyclohexadiene-cis,cis-1,2-diol-1-carboxylate. 4-Fluorobenzoate + NADH + H+ + Oxygen <=> 4-Fluorocyclohexadiene-cis,cis-1,2-diol-1-carboxylate + NAD+ (R08110, EC 1.14.12.10). Catalysed by benzoate/toluate 1,2-dioxygenase subunit alpha: TO66_21105; benzoate/toluate 1,2-dioxygenase subunit beta: TO66_21100; benzoate/toluate 1,2-dioxygenase reductase component: TO66_21095.
4-Fluorocyclohexadiene-cis,cis-1,2-diol-1-carboxylate <=> 4-Fluorocatechol. 4-Fluorocyclohexadiene-cis,cis-1,2-diol-1-carboxylate + NAD+ <=> 4-Fluorocatechol + NADH + CO2 + H+ (R08113, EC 1.3.1.25). Catalysed by dihydroxycyclohexadiene carboxylate dehydrogenase: benD.
L-Fucose <=> L-Fucono-1,5-lactone. L-Fucose + NAD+ <=> L-Fucono-1,5-lactone + NADH + H+ (R08926, EC 1.1.1.122). Catalysed by D-threo-aldose 1-dehydrogenase: TO66_18440.
Tetrachlorocatechol <=> Tetrachloro-cis,cis-muconate. Tetrachlorocatechol + Oxygen <=> Tetrachloro-cis,cis-muconate (R09134, EC 1.13.11.1). Catalysed by catechol 1,2-dioxygenase: TO66_21115.
Ethanol <=> Acetaldehyde. Ethanol + Ubiquinone <=> Acetaldehyde + Ubiquinol (R09479, EC 1.1.5.5). Catalysed by alcohol dehydrogenase (quinone), cytochrome c subunit: TO66_00270.
(R)-Lactate <=> Methylglyoxal. (R)-Lactate <=> Methylglyoxal + H2O (R09796, EC 4.2.1.130). Catalysed by D-lactate dehydratase / protein deglycase: TO66_13415.
1D-chiro-Inositol <=> 1-Keto-D-chiro-inositol. 1D-chiro-Inositol + NAD+ <=> 1-Keto-D-chiro-inositol + NADH + H+ (R09951, EC 1.1.1.369). Catalysed by myo-inositol 2-dehydrogenase / D-chiro-inositol 1-dehydrogenase: TO66_12615.
1-Keto-D-chiro-inositol <=> 2,4,6/3,5-Pentahydroxycyclohexanone (R09952, EC 5.3.99.11). Catalysed by 2-keto-myo-inositol isomerase: TO66_12605.
Links beta-Citronellol and (R)-(+)-Citronellal. beta-Citronellol + NAD+ <=> (R)-(+)-Citronellal + NADH + H+ (R10125, EC 1.1.1.-). Catalysed by citronellol/citronellal dehydrogenase: TO66_22055; citronellol/citronellal dehydrogenase: TO66_29030.
Links (-)-Citronellol and (S)-(-)-Citronellal. (-)-Citronellol + NAD+ <=> (S)-(-)-Citronellal + NADH + H+ (R10126, EC 1.1.1.-). Catalysed by citronellol/citronellal dehydrogenase: TO66_22055; citronellol/citronellal dehydrogenase: TO66_29030.
Methanesulfonic acid <=> Sulfite. Methanesulfonic acid + Reduced FMN + Oxygen <=> FMN + Sulfite + H2O + Formaldehyde (R10206, EC 1.14.14.34, 1.14.14.5). Catalysed by FMN reductase: TO66_21875, TO66_29985; alkanesulfonate monooxygenase: TO66_15300, TO66_18600, TO66_21880, TO66_29975.
2-Aminoethylphosphonate <=> Phosphonoacetaldehyde. 2-Aminoethylphosphonate + Oxygen + H2O <=> Phosphonoacetaldehyde + Ammonia + Hydrogen peroxide (R13389, EC 1.5.3.27). Catalysed by 2-(methylaminoethyl)phosphonate oxidase: TO66_29745.
3,24-Dioxocholest-4-en-26-oyl-CoA <=> 3-Oxochol-4-en-24-oyl-CoA. 3,24-Dioxocholest-4-en-26-oyl-CoA + CoA <=> 3-Oxochol-4-en-24-oyl-CoA + Propanoyl-CoA (R13467, EC 2.3.1.16). Catalysed by acetyl-CoA acyltransferase: fadA, TO66_22680.
3,22-Dioxochol-4-en-24-oyl-CoA <=> 3-Oxopregnene-20-carboxyl-CoA. 3,22-Dioxochol-4-en-24-oyl-CoA + CoA <=> 3-Oxopregnene-20-carboxyl-CoA + Acetyl-CoA (R13471, EC 2.3.1.16). Catalysed by acetyl-CoA acyltransferase: fadA, TO66_22680.
3-[(3aS,4S,5R,7aS)-5-Hydroxy-7a-methyl-1-oxooctahydro-1H-inden-4-yl]-3-oxopropanoyl-CoA <=> (3aS,4S,5R,7aS)-5-Hydroxy-7a-methyl-1-oxooctahydro-1H-indene-4-carboxyl-CoA + Acetyl-CoA. 3-[(3aS,4S,5R,7aS)-5-Hydroxy-7a-methyl-1-oxooctahydro-1H-inden-4-yl]-3-oxopropanoyl-CoA + CoA <=> (3aS,4S,5R,7aS)-5-Hydroxy-7a-methyl-1-oxooctahydro-1H-indene-4-carboxyl-CoA + Acetyl-CoA (R13479, EC 2.3.1.16). Catalysed by acetyl-CoA acyltransferase: fadA, TO66_22680.
9-Carboxy-6-methyl-3,7-dioxononanoyl-CoA <=> 7-Carboxy-4-methyl-5-oxoheptanoyl-CoA. 9-Carboxy-6-methyl-3,7-dioxononanoyl-CoA + CoA <=> 7-Carboxy-4-methyl-5-oxoheptanoyl-CoA + Acetyl-CoA (R13483, EC 2.3.1.16). Catalysed by acetyl-CoA acyltransferase: fadA, TO66_22680.

Other genes on the map
TO66_23320: carnitine dehydratase [K01796; EC 5.1.99.4]
TO66_25300: 2Fe-2S ferredoxin [K04755]
TO66_17205: alkanesulfonate monooxygenase [K17228; EC 1.14.14.35]
TO66_18490: p-hydroxycinnamoyl CoA hydratase/lyase [K18383; EC 4.1.2.61]

This pathway is Microbial metabolism in diverse environments - Pseudomonas sp. MRSN12121.
KEGG pathway psem01120

Modules complete in this genome
Pentose phosphate pathway (Pentose phosphate cycle) (M00004)
Pentose phosphate pathway, oxidative phase, glucose-6P => ribulose-5P (M00006)
Pentose phosphate pathway, non-oxidative phase, fructose-6P => ribose-5P (M00007)
Entner-Doudoroff pathway, glucose-6P => glyceraldehyde-3P + pyruvate (M00008)
Assimilatory sulfate reduction, sulfate => H2S (M00176)
Homoprotocatechuate degradation, homoprotocatechuate => 2-oxohept-3-enedioate (M00533)
Benzoate degradation, benzoate => catechol / methylbenzoate => methylcatechol (M00551)
Anthranilate degradation, anthranilate => catechol (M00637)
Catechol ortho-cleavage, catechol => 3-oxoadipate (M00568)
Lysine degradation, bacteria, L-lysine => glutarate => succinate/acetyl-CoA (M00957)
Methylcitrate cycle (M00982)
